Lactobacillus parabuchneri strain FAM21823 (Tjmoutinho/Lactobacillus): One carbon pool by folate
Organism: Lentilactobacillus parabuchneri
11 reactions and 8 genes.
The model file names no subsystems; reactions are grouped by the subsystem or pathway that their identifiers have in BiGG, VMH, KEGG or MetaCyc, so a group may be only a fragment of its pathway.

1. 5-methyltetrahydrofolate:NADP+ oxidoreductase, EC 1.5.1.20
   NADP + 5-Methyltetrahydrofolate <=> NADPH + H+ + 5-10-Methylenetetrahydrofolate  (cytosol)
   Genes: 152331_._17_._peg_._658

2. 5,10-methylenetetrahydrofolate:NADP+ oxidoreductase, EC 1.5.1.5
   NADP + 5-10-Methylenetetrahydrofolate <=> NADPH + 5-10-Methenyltetrahydrofolate  (cytosol)
   Genes: 152331_._17_._peg_._2272 and 152331_._17_._peg_._2272

3. 5,10-Methenyltetrahydrofolate 5-hydrolase(decyclizing), EC 3.5.4.9
   H2O + 5-10-Methenyltetrahydrofolate <=> H+ + 10-Formyltetrahydrofolate  (cytosol)
   Genes: (152331_._17_._peg_._2340 or 152331_._17_._peg_._2341) or (152331_._17_._peg_._2272 and 152331_._17_._peg_._2272)

4. Formate:tetrahydrofolate ligase (ADP-forming), EC 6.3.4.3
   ATP + Formate + Tetrahydrofolate <=> ADP + Phosphate + 10-Formyltetrahydrofolate  (cytosol)
   Genes: 152331_._17_._peg_._2340 or 152331_._17_._peg_._2341

5. rxn03005, EC 2.1.2.2
   2 H+ + Tetrahydrofolate + N-Formyl-GAR <=> H2O + 5-10-Methenyltetrahydrofolate + GAR  (cytosol)
   Genes: 152331_._17_._peg_._609

6. S-Aminomethyldihydrolipoylprotein:(6S)-tetrahydrofolate aminomethyltransferase (ammonia-forming), EC 2.1.2.10
   H2O + 5-10-Methenyltetrahydrofolate <=> H+ + 5-Formyltetrahydrofolate  (cytosol)
   Genes: 152331_._17_._peg_._609

7. 5-Formyltetrahydrofolate:L-glutamate N-formiminotransferase, EC 2.1.2.5
   L-Glutamate + 5-Formyltetrahydrofolate <=> H+ + Tetrahydrofolate + N-Formyl-L-glutamate  (cytosol)
   Genes: 152331_._17_._peg_._2285

8. 5,6,7,8-Tetrahydrofolate:NADP+ oxidoreductase, EC 1.5.1.3
   NADP + Tetrahydrofolate <=> NADPH + H+ + Dihydrofolate  (cytosol)
   Genes: 152331_._17_._peg_._2375

9. Dihydrofolate:NADP+ oxidoreductase, EC 1.5.1.3
   NADP + Dihydrofolate <=> NADPH + H+ + Folate  (cytosol)
   Genes: 152331_._17_._peg_._2375

10. 5-Formyltetrahydrofolate cyclo-ligase (ADP-forming), EC 6.3.3.2
   ATP + 5-Formyltetrahydrofolate => ADP + Phosphate + 5-10-Methenyltetrahydrofolate  (cytosol)
   Genes: 152331_._17_._peg_._2249

11. 5-methyltetrahydrofolate:NAD+ oxidoreductase, EC 1.5.1.20
   NAD + 5-Methyltetrahydrofolate <=> NADH + H+ + 5-10-Methylenetetrahydrofolate  (cytosol)
   Genes: 152331_._17_._peg_._658

Genes: 152331_._17_._peg_._658, 152331_._17_._peg_._2272, 152331_._17_._peg_._2285, 152331_._17_._peg_._2340, 152331_._17_._peg_._2341, 152331_._17_._peg_._2249, 152331_._17_._peg_._609, 152331_._17_._peg_._2375